Cardiolipin Biosynthesis CL(8:0/a-13:0/i-17:0/a-21:0) (SMP0348189)

Organism: Homo sapiens
Category: Metabolite Pathway / Metabolic

Description
Cardiolipin (CL) is an important component of the inner mitochondrial membrane where it constitutes about 20% of the total lipid composition. It is essential for the optimal function of numerous enzymes that are involved in mitochondrial energy metabolism (Wikipedia). Cardiolipin biosynthesis occurs mainly in the mitochondria, but there also exists an alternative synthesis route for CDP-diacylglycerol that takes place in the endoplasmic reticulum. This second route may supplement this pathway. All membrane-localized enzymes are coloured dark green in the image. First, dihydroxyacetone phosphate (or glycerone phosphate) from glycolysis is used by the cytosolic enzyme glycerol-3-phosphate dehydrogenase [NAD(+)] to synthesize sn-glycerol 3-phosphate. Second, the mitochondrial outer membrane enzyme glycerol-3-phosphate acyltransferase esterifies an acyl-group to the sn-1 position of sn-glycerol 3-phosphate to form 1-acyl-sn-glycerol 3-phosphate (lysophosphatidic acid or LPA). Third, the enzyme 1-acyl-sn-glycerol-3-phosphate acyltransferase converts LPA into phosphatidic acid (PA or 1,2-diacyl-sn-glycerol 3-phosphate) by esterifying an acyl-group to the sn-2 position of the glycerol backbone. PA is then transferred to the inner mitochondrial membrane to continue cardiolipin synthesis. Fourth, magnesium-dependent phosphatidate cytidylyltransferase catalyzes the conversion of PA into CDP-diacylglycerol. Fifth, CDP-diacylglycerol--glycerol-3-phosphate 3-phosphatidyltransferase synthesizes phosphatidylglycerophosphate (PGP). Sixth, phosphatidylglycerophosphatase and protein-tyrosine phosphatase dephosphorylates PGP to form phosphatidylglycerol (PG). Last, cardiolipin synthase catalyzes the synthesis of cardiolipin by transferring a phosphatidyl group from a second CDP-diacylglycerol to PG. It requires a divalent metal cation cofactor.

Proteins
Glycerol-3-phosphate dehydrogenase [NAD(+)], cytoplasmic (GPD1, P21695); 1-Acyl-sn-glycerol-3-phosphate acyltransferase epsilon (AGPAT5, Q9NUQ2); Phosphatidate cytidylyltransferase 2 (CDS2, O95674); CDP-diacylglycerol--glycerol-3-phosphate 3-phosphatidyltransferase, mitochondrial (PGS1, Q32NB8); Phosphatidylglycerophosphatase and protein-tyrosine phosphatase 1 (PTPMT1, Q8WUK0); Cardiolipin synthase (CRLS1, Q9UJA2); Glycerol-3-phosphate acyltransferase

Genes in the diagram
GPAM

Metabolites
Anteisotridecanoyl-CoA; CDP-DG(i-17:0/a-21:0); Coenzyme A; Cytidine monophosphate; Cytidine triphosphate; Dihydroxyacetone phosphate; Glycerol 3-phosphate; Hydrogen Ion; LysoPA(8:0/0:0); NAD; NADH; Octanoyl-CoA; PA(8:0/a-13:0); PG(16:0/16:0); Phosphate; Pyrophosphate; Water

Reactions among these elements
1. Dihydroxyacetone phosphate + NADH => Glycerol 3-phosphate + NAD; enzyme: Glycerol-3-phosphate dehydrogenase [NAD(+)], cytoplasmic (GPD1)
2. Octanoyl-CoA + Glycerol 3-phosphate => Coenzyme A + LysoPA(8:0/0:0); enzyme: Glycerol-3-phosphate acyltransferase (GPAM)
3. LysoPA(8:0/0:0) + Anteisotridecanoyl-CoA => Coenzyme A + PA(8:0/a-13:0); enzyme: 1-Acyl-sn-glycerol-3-phosphate acyltransferase epsilon

References
PMID 16678169, PMID 21173190, PMID 22409430, PMID 16460752, PMID 24549054, PMID 7772607, PMID 14702039, PMID 17974005